Reactions with no subsystem in Komagataella phaffii GS115 (part 72 of 129)
Subsystem of modelPP_HSA (edkerk/pcSecYeastSpecies), a genome-scale metabolic model of Komagataella phaffii GS115. It holds 18092 reactions and 849 genes.

reaction | equation | compartment | EC | gene rule | PMID
PAS_chr2-2_0286_ERNG_FLII_NG_sec_Rot2p_complex: PAS_chr2-2_0286_ERNG_FLII_NG_Rot2p_complex ER Glycan trimming II | H2O + PAS_chr2-2_0286_G2M9 => D-Glucose + PAS_chr2-2_0286_G1M9 | endoplasmic reticulum | - | - | -
PAS_chr2-2_0286_ERNG_FLIII_NG_sec_Rot2p_complex: PAS_chr2-2_0286_ERNG_FLIII_NG_Rot2p_complex ER Glycan trimming III | H2O + PAS_chr2-2_0286_G1M9 => D-Glucose + PAS_chr2-2_0286_M9 | endoplasmic reticulum | - | - | -
PAS_chr2-2_0286_ERNG_FLIV_NG_sec_Mns1p_complex: PAS_chr2-2_0286_ERNG_FLIV_NG_Mns1p_complex ER demanosylation I | H2O + PAS_chr2-2_0286_M9 => D-Mannose + PAS_chr2-2_0286_M8 | endoplasmic reticulum | - | - | -
PAS_chr2-2_0286_COPII_normal_ERGL1A_sec_Sec12p_Sar1p_Sec23p_Sec24p_Erv29p_Bet1p_Bos1p_complex: PAS_chr2-2_0286_M8_s_COPII_normal_ERGL1A_sec_Sec12p_Sar1p_Sec23p_Sec24p_Erv29p_Bet1p_Bos1p_complex Pre budding complex forming for soluble proteins | H2O + GTP + PAS_chr2-2_0286_M8 => Phosphate + H+ + GDP + PAS_chr2-2_0286_M8_COP_coated | endoplasmic reticulum | - | - | -
PAS_chr2-2_0286_COPII_normal_ERGL1A_sec_Sec12p_Sar1p_Shl23p_Lst1p_Erv29p_Bet1p_Bos1p_complex: PAS_chr2-2_0286_M8_s_COPII_normal_ERGL1A_sec_Sec12p_Sar1p_Shl23p_Lst1p_Erv29p_Bet1p_Bos1p_complex Pre budding complex forming for soluble proteins | H2O + GTP + PAS_chr2-2_0286_M8 => Phosphate + H+ + GDP + PAS_chr2-2_0286_M8_COP_coated | endoplasmic reticulum | - | - | -
PAS_chr2-2_0286_misfold_ERAD_sec_Kar2p_complex: PAS chr2-2 0286 M9 ERAD misfold sec Kar2p complex | 19 ATP + 19 H2O + PAS_chr2-2_0286_M9 => 19 ADP + 19 Phosphate + 19 H+ + PAS_chr2-2_0286_M9_misf | endoplasmic reticulum | - | - | -
PAS_chr2-2_0286_ERAD2B: PAS chr2-2 0286 M9 ERAD2B | PAS_chr2-2_0286_M9_misf => PAS_chr2-2_0286_M9_misf_G1 | endoplasmic reticulum | - | - | -
PAS_chr2-2_0286_ERAD3A_sec_Mns1p_complex: PAS_chr2-2_0286_M9_ER demanosylation_s_ERAD3A_sec_Mns1p_complex | H2O + PAS_chr2-2_0286_M9_misf_G1 => D-Mannose + PAS_chr2-2_0286_M9_misf_G2 | endoplasmic reticulum | - | - | -
PAS_chr2-2_0286_ERAD4A_sec_Mnl1p_Pdi1p_complex: PAS_chr2-2_0286_M9_ERNG_FL_NG_Htm1p_Pdi1P complex ER demanosylation | H2O + PAS_chr2-2_0286_M9_misf_G2 => D-Mannose + PAS_chr2-2_0286_M9_misf_G3 | endoplasmic reticulum | - | - | -
PAS_chr2-2_0286_ERAD5B: PAS chr2-2 0286 M9 GPImisfoldII | PAS_chr2-2_0286_M9_misf_G3 => PAS_chr2-2_0286_M9_misf_G4 | endoplasmic reticulum | - | - | -
PAS_chr2-2_0286_ERADL_sec_Ubc6p_Ubc7p_Yos9p_Hrd1p_Hrd3p_Der1p_Usa1p_complex: PAS_chr2-2_0286_M9_Survaliancecplx formation of misfoled protein_Yos9p_Hrd3p_Hrd1p_Usa1p_Der1p | PAS_chr2-2_0286_M9_misf_G4 => PAS_chr2-2_0286_M9_misf_G5 | endoplasmic reticulum | - | - | -
PAS_chr2-2_0286_cycle_accumulation: PAS chr2-2 0286 M9 cycle accumulation | PAS_chr2-2_0286_M9_misf => PAS_chr2-2_0286_M9_misf2 | endoplasmic reticulum | - | - | -
PAS_chr2-2_0286_cycle_accumulation_sec_acc_Kar2p_complex: PAS chr2-2 0286 M9 cycle accumulation sec acc kar2p complex | 190 ATP + 190 H2O + PAS_chr2-2_0286_M9_misf2 => 190 ADP + 190 Phosphate + 190 H+ + PAS_chr2-2_0286_M9_misfolding_acc | endoplasmic reticulum | - | - | -
PAS_chr2-2_0288_folding_c: PAS_chr2-2_0288 folding into c | PAS_chr2-2_0288_peptide => PAS_chr2-2_0288_folding | cytoplasm | - | - | -
PAS_chr2-2_0288_misfold_c: PAS_chr2-2_0288 Misfolding | PAS_chr2-2_0288_folding => PAS_chr2-2_0288_misfolding | cytoplasm | - | - | -
PAS_chr2-2_0288_degradation_misfolding_c: PAS_chr2-2_0288 Misfolding | PAS_chr2-2_0288_misfolding => PAS_chr2-2_0288_subunit | cytoplasm | - | - | -
r_PAS_chr2-2_0288_subunit_degradation | 425 H2O + 425 ATP + PAS_chr2-2_0288_subunit => 425 H+ + 425 Phosphate + 5 L-Glutamine + 21 L-Glutamate + 425 ADP + 8 L-Methionine + 19 L-Serine + 33 L-Alanine + 21 L-Aspartate + 28 Glycine + 14 L-Asparagine + 10 L-Arginine + 4 L-Tryptophan + 12 L-Phenylalanine + 20 L-Lysine + 10 L-Tyrosine + 17 L-Threonine + 3 L-Cysteine + 31 L-Leucine + 9 L-Histidine + 23 L-Valine + 18 L-Proline + 22 L-Isoleucine | cytoplasm | - | - | -
PAS_chr2-2_0290_Post_translation_PSTA_sec_RAC_complex | PAS_chr2-2_0290_peptide => PAS_chr2-2_0290_translocate_1 | cytoplasm | - | - | -
PAS_chr2-2_0290_Post_translation_PSTA_sec_Ssa1_Ydj1_Snl1_complex | H2O + ATP + PAS_chr2-2_0290_translocate_1 => H+ + Phosphate + ADP + PAS_chr2-2_0290_translocate_2 | cytoplasm | - | - | -
PAS_chr2-2_0290_Post_translation_PSTA_sec_SEC61SEC63C_complex | PAS_chr2-2_0290_translocate_2 => PAS_chr2-2_0290_translocate_3 | cytoplasm | - | - | -
PAS_chr2-2_0290_ERNG_NG_sec_OSTC_complex: PAS_chr2-2_0290_ERNG_NG_OSTC_complex ER N-glycosylation | (Glc)3(GlcNAc)2(Man)9(PP-Dol)1 + PAS_chr2-2_0290 => Dolichyl phosphate + PAS_chr2-2_0290_G3M9 | endoplasmic reticulum | - | - | -
PAS_chr2-2_0290_ERNG_FLI_NG_sec_Cwh41p_complex: PAS_chr2-2_0290_ERNG_FLI_NG_Cwh41p_complex ER Glycan trimming I | H2O + PAS_chr2-2_0290_G3M9 => D-Glucose + PAS_chr2-2_0290_G2M9 | endoplasmic reticulum | - | - | -
PAS_chr2-2_0290_ERNG_FLII_NG_sec_Rot2p_complex: PAS_chr2-2_0290_ERNG_FLII_NG_Rot2p_complex ER Glycan trimming II | H2O + PAS_chr2-2_0290_G2M9 => D-Glucose + PAS_chr2-2_0290_G1M9 | endoplasmic reticulum | - | - | -
PAS_chr2-2_0290_ERNG_FLIII_NG_sec_Rot2p_complex: PAS_chr2-2_0290_ERNG_FLIII_NG_Rot2p_complex ER Glycan trimming III | H2O + PAS_chr2-2_0290_G1M9 => D-Glucose + PAS_chr2-2_0290_M9 | endoplasmic reticulum | - | - | -
PAS_chr2-2_0290_ERNG_FLIV_NG_sec_Mns1p_complex: PAS_chr2-2_0290_ERNG_FLIV_NG_Mns1p_complex ER demanosylation I | H2O + PAS_chr2-2_0290_M9 => D-Mannose + PAS_chr2-2_0290_M8 | endoplasmic reticulum | - | - | -
PAS_chr2-2_0290_COPII_normal_ERGL1A_sec_Sec12p_Sar1p_Sec23p_Sec24p_Erv29p_Bet1p_Bos1p_complex: PAS_chr2-2_0290_M8_s_COPII_normal_ERGL1A_sec_Sec12p_Sar1p_Sec23p_Sec24p_Erv29p_Bet1p_Bos1p_complex Pre budding complex forming for soluble proteins | H2O + GTP + PAS_chr2-2_0290_M8 => Phosphate + H+ + GDP + PAS_chr2-2_0290_M8_COP_coated | endoplasmic reticulum | - | - | -
PAS_chr2-2_0290_COPII_normal_ERGL1A_sec_Sec12p_Sar1p_Shl23p_Lst1p_Erv29p_Bet1p_Bos1p_complex: PAS_chr2-2_0290_M8_s_COPII_normal_ERGL1A_sec_Sec12p_Sar1p_Shl23p_Lst1p_Erv29p_Bet1p_Bos1p_complex Pre budding complex forming for soluble proteins | H2O + GTP + PAS_chr2-2_0290_M8 => Phosphate + H+ + GDP + PAS_chr2-2_0290_M8_COP_coated | endoplasmic reticulum | - | - | -
PAS_chr2-2_0290_misfold_ERAD_sec_Kar2p_complex: PAS chr2-2 0290 M9 ERAD misfold sec Kar2p complex | 7 ATP + 7 H2O + PAS_chr2-2_0290_M9 => 7 ADP + 7 Phosphate + 7 H+ + PAS_chr2-2_0290_M9_misf | endoplasmic reticulum | - | - | -
PAS_chr2-2_0290_ERAD2B: PAS chr2-2 0290 M9 ERAD2B | PAS_chr2-2_0290_M9_misf => PAS_chr2-2_0290_M9_misf_G1 | endoplasmic reticulum | - | - | -
PAS_chr2-2_0290_ERAD3A_sec_Mns1p_complex: PAS_chr2-2_0290_M9_ER demanosylation_s_ERAD3A_sec_Mns1p_complex | H2O + PAS_chr2-2_0290_M9_misf_G1 => D-Mannose + PAS_chr2-2_0290_M9_misf_G2 | endoplasmic reticulum | - | - | -
PAS_chr2-2_0290_ERAD4A_sec_Mnl1p_Pdi1p_complex: PAS_chr2-2_0290_M9_ERNG_FL_NG_Htm1p_Pdi1P complex ER demanosylation | H2O + PAS_chr2-2_0290_M9_misf_G2 => D-Mannose + PAS_chr2-2_0290_M9_misf_G3 | endoplasmic reticulum | - | - | -
PAS_chr2-2_0290_ERAD5B: PAS chr2-2 0290 M9 GPImisfoldII | PAS_chr2-2_0290_M9_misf_G3 => PAS_chr2-2_0290_M9_misf_G4 | endoplasmic reticulum | - | - | -
PAS_chr2-2_0290_ERADL_sec_Ubc6p_Ubc7p_Yos9p_Hrd1p_Hrd3p_Der1p_Usa1p_complex: PAS_chr2-2_0290_M9_Survaliancecplx formation of misfoled protein_Yos9p_Hrd3p_Hrd1p_Usa1p_Der1p | PAS_chr2-2_0290_M9_misf_G4 => PAS_chr2-2_0290_M9_misf_G5 | endoplasmic reticulum | - | - | -
PAS_chr2-2_0290_cycle_accumulation: PAS chr2-2 0290 M9 cycle accumulation | PAS_chr2-2_0290_M9_misf => PAS_chr2-2_0290_M9_misf2 | endoplasmic reticulum | - | - | -
PAS_chr2-2_0290_cycle_accumulation_sec_acc_Kar2p_complex: PAS chr2-2 0290 M9 cycle accumulation sec acc kar2p complex | 70 ATP + 70 H2O + PAS_chr2-2_0290_M9_misf2 => 70 ADP + 70 Phosphate + 70 H+ + PAS_chr2-2_0290_M9_misfolding_acc | endoplasmic reticulum | - | - | -
PAS_chr2-2_0293_Post_translation_PSTA_sec_RAC_complex | PAS_chr2-2_0293_peptide => PAS_chr2-2_0293_translocate_1 | cytoplasm | - | - | -
PAS_chr2-2_0293_Post_translation_PSTA_sec_Ssa1_Ydj1_Snl1_complex | H2O + ATP + PAS_chr2-2_0293_translocate_1 => H+ + Phosphate + ADP + PAS_chr2-2_0293_translocate_2 | cytoplasm | - | - | -
PAS_chr2-2_0293_Post_translation_PSTA_sec_SEC61SEC63C_complex | PAS_chr2-2_0293_translocate_2 => PAS_chr2-2_0293_translocate_3 | cytoplasm | - | - | -
PAS_chr2-2_0293_OG_EROG_sec_Pmt2p_Pmt5p_Pmt1p_Pmt6p_Pmt4p_complex: PAS_chr2-2_0293_OG_EROG_Pmt2p_Pmt5p_Pmt1p_Pmt6p_Pmt4p_complex ER O-glycosylation | Dolichyl phosphate D-mannose + PAS_chr2-2_0293 => Dolichyl phosphate + PAS_chr2-2_0293_OG_M1 | endoplasmic reticulum | - | - | -
PAS_chr2-2_0293_misfold_ERAD_sec_Kar2p_complex: PAS chr2-2 0293 OG M1 ERAD misfold sec Kar2p complex | 7 ATP + 7 H2O + PAS_chr2-2_0293_OG_M1 => 7 ADP + 7 Phosphate + 7 H+ + PAS_chr2-2_0293_OG_M1_misf | endoplasmic reticulum | - | - | -
PAS_chr2-2_0293_ERAD2B: PAS chr2-2 0293 OG M1 ERAD2B | PAS_chr2-2_0293_OG_M1_misf => PAS_chr2-2_0293_OG_M1_misf_G1 | endoplasmic reticulum | - | - | -
PAS_chr2-2_0293_ERAD3B: PAS_chr2-2_0293_OG_M1_ER no real function3 | PAS_chr2-2_0293_OG_M1_misf_G1 => PAS_chr2-2_0293_OG_M1_misf_G2 | endoplasmic reticulum | - | - | -
PAS_chr2-2_0293_ERAD4B: PAS_chr2-2_0293_OG_M1_ER no real function4 | PAS_chr2-2_0293_OG_M1_misf_G2 => PAS_chr2-2_0293_OG_M1_misf_G3 | endoplasmic reticulum | - | - | -
PAS_chr2-2_0293_ERAD5B: PAS chr2-2 0293 OG M1 GPImisfoldII | PAS_chr2-2_0293_OG_M1_misf_G3 => PAS_chr2-2_0293_OG_M1_misf_G4 | endoplasmic reticulum | - | - | -
PAS_chr2-2_0293_ERADL_sec_Ubc6p_Ubc7p_Yos9p_Hrd1p_Hrd3p_Der1p_Usa1p_complex: PAS_chr2-2_0293_OG_M1_Survaliancecplx formation of misfoled protein_Yos9p_Hrd3p_Hrd1p_Usa1p_Der1p | PAS_chr2-2_0293_OG_M1_misf_G4 => PAS_chr2-2_0293_OG_M1_misf_G5 | endoplasmic reticulum | - | - | -
PAS_chr2-2_0293_cycle_accumulation: PAS chr2-2 0293 OG M1 cycle accumulation | PAS_chr2-2_0293_OG_M1_misf => PAS_chr2-2_0293_OG_M1_misf2 | endoplasmic reticulum | - | - | -
PAS_chr2-2_0293_cycle_accumulation_sec_acc_Kar2p_complex: PAS chr2-2 0293 OG M1 cycle accumulation sec acc kar2p complex | 70 ATP + 70 H2O + PAS_chr2-2_0293_OG_M1_misf2 => 70 ADP + 70 Phosphate + 70 H+ + PAS_chr2-2_0293_OG_M1_misfolding_acc | endoplasmic reticulum | - | - | -
PAS_chr2-2_0293_COPII_normal_ERGL1A_sec_Sec12p_Sar1p_Sec23p_Sec24p_Erv29p_Bet1p_Bos1p_complex: PAS_chr2-2_0293_OG_M1_s_COPII_normal_ERGL1A_sec_Sec12p_Sar1p_Sec23p_Sec24p_Erv29p_Bet1p_Bos1p_complex Pre budding complex forming for soluble proteins | H2O + GTP + PAS_chr2-2_0293_OG_M1 => Phosphate + H+ + GDP + PAS_chr2-2_0293_OG_M1_COP_coated | endoplasmic reticulum | - | - | -
PAS_chr2-2_0293_COPII_normal_ERGL1A_sec_Sec12p_Sar1p_Shl23p_Lst1p_Erv29p_Bet1p_Bos1p_complex: PAS_chr2-2_0293_OG_M1_s_COPII_normal_ERGL1A_sec_Sec12p_Sar1p_Shl23p_Lst1p_Erv29p_Bet1p_Bos1p_complex Pre budding complex forming for soluble proteins | H2O + GTP + PAS_chr2-2_0293_OG_M1 => Phosphate + H+ + GDP + PAS_chr2-2_0293_OG_M1_COP_coated | endoplasmic reticulum | - | - | -
PAS_chr2-2_0302_folding_c: PAS_chr2-2_0302 folding into c | PAS_chr2-2_0302_peptide => PAS_chr2-2_0302_folding | cytoplasm | - | - | -
PAS_chr2-2_0302_misfold_c: PAS_chr2-2_0302 Misfolding | PAS_chr2-2_0302_folding => PAS_chr2-2_0302_misfolding | cytoplasm | - | - | -
PAS_chr2-2_0302_degradation_misfolding_c: PAS_chr2-2_0302 Misfolding | PAS_chr2-2_0302_misfolding => PAS_chr2-2_0302_subunit | cytoplasm | - | - | -
r_PAS_chr2-2_0302_subunit_degradation | 1007 H2O + 1007 ATP + PAS_chr2-2_0302_subunit => 1007 H+ + 1007 Phosphate + 26 L-Glutamine + 53 L-Glutamate + 1007 ADP + 10 L-Methionine + 70 L-Serine + 42 L-Alanine + 45 L-Aspartate + 46 Glycine + 43 L-Asparagine + 35 L-Arginine + 3 L-Tryptophan + 36 L-Phenylalanine + 47 L-Lysine + 20 L-Tyrosine + 46 L-Threonine + 7 L-Cysteine + 69 L-Leucine + 24 L-Histidine + 57 L-Valine + 31 L-Proline + 66 L-Isoleucine | cytoplasm | - | - | -
PAS_chr2-2_0309_folding_c: PAS_chr2-2_0309 folding into c | PAS_chr2-2_0309_peptide => PAS_chr2-2_0309_folding | cytoplasm | - | - | -
PAS_chr2-2_0309_misfold_c: PAS_chr2-2_0309 Misfolding | PAS_chr2-2_0309_folding => PAS_chr2-2_0309_misfolding | cytoplasm | - | - | -
PAS_chr2-2_0309_degradation_misfolding_c: PAS_chr2-2_0309 Misfolding | PAS_chr2-2_0309_misfolding => PAS_chr2-2_0309_subunit | cytoplasm | - | - | -
r_PAS_chr2-2_0309_subunit_degradation | 188 H2O + 188 ATP + PAS_chr2-2_0309_subunit => 188 H+ + 188 Phosphate + 3 L-Glutamine + 7 L-Glutamate + 188 ADP + 5 L-Methionine + 16 L-Serine + 6 L-Alanine + 15 L-Aspartate + 9 Glycine + 8 L-Asparagine + 5 L-Arginine + L-Tryptophan + 7 L-Phenylalanine + 10 L-Lysine + 7 L-Tyrosine + 9 L-Threonine + L-Cysteine + 15 L-Leucine + 9 L-Valine + 4 L-Proline + 9 L-Isoleucine | cytoplasm | - | - | -
PAS_chr2-2_0311_folding_c: PAS_chr2-2_0311 folding into c | PAS_chr2-2_0311_peptide => PAS_chr2-2_0311_folding | cytoplasm | - | - | -
PAS_chr2-2_0311_misfold_c: PAS_chr2-2_0311 Misfolding | PAS_chr2-2_0311_folding => PAS_chr2-2_0311_misfolding | cytoplasm | - | - | -
PAS_chr2-2_0311_degradation_misfolding_c: PAS_chr2-2_0311 Misfolding | PAS_chr2-2_0311_misfolding => PAS_chr2-2_0311_subunit | cytoplasm | - | - | -
r_PAS_chr2-2_0311_subunit_degradation | 221 H2O + 221 ATP + PAS_chr2-2_0311_subunit => 221 H+ + 221 Phosphate + 6 L-Glutamine + 13 L-Glutamate + 221 ADP + 4 L-Methionine + 5 L-Serine + 2 L-Alanine + 10 L-Aspartate + 13 Glycine + 12 L-Asparagine + 8 L-Arginine + 2 L-Tryptophan + 7 L-Phenylalanine + 9 L-Lysine + 8 L-Tyrosine + 10 L-Threonine + 7 L-Cysteine + 13 L-Leucine + 6 L-Histidine + 12 L-Valine + 13 L-Proline + 11 L-Isoleucine | cytoplasm | - | - | -
PAS_chr2-2_0314_folding_c: PAS_chr2-2_0314 folding into c | PAS_chr2-2_0314_peptide => PAS_chr2-2_0314_folding | cytoplasm | - | - | -
PAS_chr2-2_0314_misfold_c: PAS_chr2-2_0314 Misfolding | PAS_chr2-2_0314_folding => PAS_chr2-2_0314_misfolding | cytoplasm | - | - | -
PAS_chr2-2_0314_degradation_misfolding_c: PAS_chr2-2_0314 Misfolding | PAS_chr2-2_0314_misfolding => PAS_chr2-2_0314_subunit | cytoplasm | - | - | -
r_PAS_chr2-2_0314_subunit_degradation | 1640 H2O + 1640 ATP + PAS_chr2-2_0314_subunit => 1640 H+ + 1640 Phosphate + 45 L-Glutamine + 87 L-Glutamate + 1640 ADP + 19 L-Methionine + 112 L-Serine + 71 L-Alanine + 76 L-Aspartate + 63 Glycine + 75 L-Asparagine + 62 L-Arginine + 10 L-Tryptophan + 49 L-Phenylalanine + 91 L-Lysine + 37 L-Tyrosine + 59 L-Threonine + 12 L-Cysteine + 148 L-Leucine + 33 L-Histidine + 74 L-Valine + 57 L-Proline + 83 L-Isoleucine | cytoplasm | - | - | -
PAS_chr2-2_0317_folding_c: PAS_chr2-2_0317 folding into c | PAS_chr2-2_0317_peptide => PAS_chr2-2_0317_folding | cytoplasm | - | - | -
PAS_chr2-2_0317_misfold_c: PAS_chr2-2_0317 Misfolding | PAS_chr2-2_0317_folding => PAS_chr2-2_0317_misfolding | cytoplasm | - | - | -
PAS_chr2-2_0317_degradation_misfolding_c: PAS_chr2-2_0317 Misfolding | PAS_chr2-2_0317_misfolding => PAS_chr2-2_0317_subunit | cytoplasm | - | - | -
r_PAS_chr2-2_0317_subunit_degradation | 560 H2O + 560 ATP + PAS_chr2-2_0317_subunit => 560 H+ + 560 Phosphate + 22 L-Glutamine + 32 L-Glutamate + 560 ADP + 13 L-Methionine + 31 L-Serine + 26 L-Alanine + 21 L-Aspartate + 24 Glycine + 18 L-Asparagine + 17 L-Arginine + 8 L-Tryptophan + 17 L-Phenylalanine + 28 L-Lysine + 16 L-Tyrosine + 21 L-Threonine + 8 L-Cysteine + 38 L-Leucine + 16 L-Histidine + 22 L-Valine + 17 L-Proline + 37 L-Isoleucine | cytoplasm | - | - | -
PAS_chr2-2_0318_folding_c: PAS_chr2-2_0318 folding into c | PAS_chr2-2_0318_peptide => PAS_chr2-2_0318_folding | cytoplasm | - | - | -
PAS_chr2-2_0318_misfold_c: PAS_chr2-2_0318 Misfolding | PAS_chr2-2_0318_folding => PAS_chr2-2_0318_misfolding | cytoplasm | - | - | -
PAS_chr2-2_0318_degradation_misfolding_c: PAS_chr2-2_0318 Misfolding | PAS_chr2-2_0318_misfolding => PAS_chr2-2_0318_subunit | cytoplasm | - | - | -
r_PAS_chr2-2_0318_subunit_degradation | 568 H2O + 568 ATP + PAS_chr2-2_0318_subunit => 568 H+ + 568 Phosphate + 17 L-Glutamine + 27 L-Glutamate + 568 ADP + 12 L-Methionine + 44 L-Serine + 30 L-Alanine + 25 L-Aspartate + 30 Glycine + 19 L-Asparagine + 14 L-Arginine + 5 L-Tryptophan + 23 L-Phenylalanine + 27 L-Lysine + 10 L-Tyrosine + 25 L-Threonine + 5 L-Cysteine + 44 L-Leucine + 9 L-Histidine + 28 L-Valine + 17 L-Proline + 27 L-Isoleucine | cytoplasm | - | - | -
PAS_chr2-2_0322_folding_c: PAS_chr2-2_0322 folding into c | PAS_chr2-2_0322_peptide => PAS_chr2-2_0322_folding | cytoplasm | - | - | -
PAS_chr2-2_0322_misfold_c: PAS_chr2-2_0322 Misfolding | PAS_chr2-2_0322_folding => PAS_chr2-2_0322_misfolding | cytoplasm | - | - | -
PAS_chr2-2_0322_degradation_misfolding_c: PAS_chr2-2_0322 Misfolding | PAS_chr2-2_0322_misfolding => PAS_chr2-2_0322_subunit | cytoplasm | - | - | -
r_PAS_chr2-2_0322_subunit_degradation | 278 H2O + 278 ATP + PAS_chr2-2_0322_subunit => 278 H+ + 278 Phosphate + 7 L-Glutamine + 17 L-Glutamate + 278 ADP + 5 L-Methionine + 20 L-Serine + 9 L-Alanine + 9 L-Aspartate + 10 Glycine + 15 L-Asparagine + 6 L-Arginine + 3 L-Tryptophan + 4 L-Phenylalanine + 20 L-Lysine + 10 L-Tyrosine + 7 L-Threonine + 4 L-Cysteine + 20 L-Leucine + 14 L-Histidine + 11 L-Valine + 8 L-Proline + 16 L-Isoleucine | cytoplasm | - | - | -
PAS_chr2-2_0329_folding_c: PAS_chr2-2_0329 folding into c | PAS_chr2-2_0329_peptide => PAS_chr2-2_0329_folding | cytoplasm | - | - | -
PAS_chr2-2_0329_misfold_c: PAS_chr2-2_0329 Misfolding | PAS_chr2-2_0329_folding => PAS_chr2-2_0329_misfolding | cytoplasm | - | - | -
PAS_chr2-2_0329_degradation_misfolding_c: PAS_chr2-2_0329 Misfolding | PAS_chr2-2_0329_misfolding => PAS_chr2-2_0329_subunit | cytoplasm | - | - | -
r_PAS_chr2-2_0329_subunit_degradation | 625 H2O + 625 ATP + PAS_chr2-2_0329_subunit => 625 H+ + 625 Phosphate + 16 L-Glutamine + 37 L-Glutamate + 625 ADP + 13 L-Methionine + 33 L-Serine + 43 L-Alanine + 33 L-Aspartate + 22 Glycine + 13 L-Asparagine + 27 L-Arginine + 7 L-Tryptophan + 17 L-Phenylalanine + 31 L-Lysine + 13 L-Tyrosine + 30 L-Threonine + 5 L-Cysteine + 52 L-Leucine + 14 L-Histidine + 28 L-Valine + 16 L-Proline + 32 L-Isoleucine | cytoplasm | - | - | -
PAS_chr2-2_0330_Post_translation_PSTA_sec_RAC_complex | PAS_chr2-2_0330_peptide => PAS_chr2-2_0330_translocate_1 | cytoplasm | - | - | -
PAS_chr2-2_0330_Post_translation_PSTA_sec_Ssa1_Ydj1_Snl1_complex | H2O + ATP + PAS_chr2-2_0330_translocate_1 => H+ + Phosphate + ADP + PAS_chr2-2_0330_translocate_2 | cytoplasm | - | - | -
PAS_chr2-2_0330_Post_translation_PSTA_sec_SEC61SEC63C_complex | PAS_chr2-2_0330_translocate_2 => PAS_chr2-2_0330_translocate_3 | cytoplasm | - | - | -
PAS_chr2-2_0330_ERNG_NG_sec_OSTC_complex: PAS_chr2-2_0330_ERNG_NG_OSTC_complex ER N-glycosylation | (Glc)3(GlcNAc)2(Man)9(PP-Dol)1 + PAS_chr2-2_0330 => Dolichyl phosphate + PAS_chr2-2_0330_G3M9 | endoplasmic reticulum | - | - | -
PAS_chr2-2_0330_ERNG_FLI_NG_sec_Cwh41p_complex: PAS_chr2-2_0330_ERNG_FLI_NG_Cwh41p_complex ER Glycan trimming I | H2O + PAS_chr2-2_0330_G3M9 => D-Glucose + PAS_chr2-2_0330_G2M9 | endoplasmic reticulum | - | - | -
PAS_chr2-2_0330_ERNG_FLII_NG_sec_Rot2p_complex: PAS_chr2-2_0330_ERNG_FLII_NG_Rot2p_complex ER Glycan trimming II | H2O + PAS_chr2-2_0330_G2M9 => D-Glucose + PAS_chr2-2_0330_G1M9 | endoplasmic reticulum | - | - | -
PAS_chr2-2_0330_ERNG_FLIII_NG_sec_Rot2p_complex: PAS_chr2-2_0330_ERNG_FLIII_NG_Rot2p_complex ER Glycan trimming III | H2O + PAS_chr2-2_0330_G1M9 => D-Glucose + PAS_chr2-2_0330_M9 | endoplasmic reticulum | - | - | -
PAS_chr2-2_0330_ERNG_FLIV_NG_sec_Mns1p_complex: PAS_chr2-2_0330_ERNG_FLIV_NG_Mns1p_complex ER demanosylation I | H2O + PAS_chr2-2_0330_M9 => D-Mannose + PAS_chr2-2_0330_M8 | endoplasmic reticulum | - | - | -
PAS_chr2-2_0330_COPII_TransM_ERGL1B_sec_Sec12p_Sar1p_Sec23p_Sec24p_Bet1p_Bos1p_complex: PAS_chr2-2_0330_M8_COPII_TransM_ERGL1B_sec_Sec12p_Sar1p_Sec23p_Sec24p_Bet1p_Bos1p_complex Pre budding complex forming for soluble proteins | H2O + GTP + PAS_chr2-2_0330_M8 => Phosphate + H+ + GDP + PAS_chr2-2_0330_M8_COP_coated | endoplasmic reticulum | - | - | -
PAS_chr2-2_0330_COPII_TransM_ERGL1B_sec_Sec12p_Sar1p_Shl23p_Lst1p_Bet1p_Bos1p_complex: PAS_chr2-2_0330_M8_COPII_TransM_ERGL1B_sec_Sec12p_Sar1p_Shl23p_Lst1p_Bet1p_Bos1p_complex Pre budding complex forming for soluble proteins | H2O + GTP + PAS_chr2-2_0330_M8 => Phosphate + H+ + GDP + PAS_chr2-2_0330_M8_COP_coated | endoplasmic reticulum | - | - | -
PAS_chr2-2_0330_misfold_ERAD_sec_Kar2p_complex: PAS chr2-2 0330 M9 ERAD misfold sec Kar2p complex | 9 ATP + 9 H2O + PAS_chr2-2_0330_M9 => 9 ADP + 9 Phosphate + 9 H+ + PAS_chr2-2_0330_M9_misf | endoplasmic reticulum | - | - | -
PAS_chr2-2_0330_ERAD2B: PAS chr2-2 0330 M9 ERAD2B | PAS_chr2-2_0330_M9_misf => PAS_chr2-2_0330_M9_misf_G1 | endoplasmic reticulum | - | - | -
PAS_chr2-2_0330_ERAD3A_sec_Mns1p_complex: PAS_chr2-2_0330_M9_ER demanosylation_s_ERAD3A_sec_Mns1p_complex | H2O + PAS_chr2-2_0330_M9_misf_G1 => D-Mannose + PAS_chr2-2_0330_M9_misf_G2 | endoplasmic reticulum | - | - | -
PAS_chr2-2_0330_ERAD4A_sec_Mnl1p_Pdi1p_complex: PAS_chr2-2_0330_M9_ERNG_FL_NG_Htm1p_Pdi1P complex ER demanosylation | H2O + PAS_chr2-2_0330_M9_misf_G2 => D-Mannose + PAS_chr2-2_0330_M9_misf_G3 | endoplasmic reticulum | - | - | -
PAS_chr2-2_0330_ERAD5B: PAS chr2-2 0330 M9 GPImisfoldII | PAS_chr2-2_0330_M9_misf_G3 => PAS_chr2-2_0330_M9_misf_G4 | endoplasmic reticulum | - | - | -
PAS_chr2-2_0330_ERADM_sec_Ubc6p_Ubc7p_Hrd1p_Hrd3p_Der1p_complex: PAS chr2-2 0330 M9 sec Ubc6p Ubc7p Hrd1p Hrd3p Der1p complex | PAS_chr2-2_0330_M9_misf_G4 => PAS_chr2-2_0330_M9_misf_G5 | endoplasmic reticulum | - | - | -
PAS_chr2-2_0330_ERADM2_sec_Ubc6p_Ubc7p_Doa10p_complex: PAS chr2-2 0330 M9 ERADM2 sec Ubc6p Ubc7p Doa10p complex | PAS_chr2-2_0330_M9_misf_G4 => PAS_chr2-2_0330_M9_misf_G5 | endoplasmic reticulum | - | - | -
PAS_chr2-2_0330_cycle_accumulation: PAS chr2-2 0330 M9 cycle accumulation | PAS_chr2-2_0330_M9_misf => PAS_chr2-2_0330_M9_misf2 | endoplasmic reticulum | - | - | -
PAS_chr2-2_0330_cycle_accumulation_sec_acc_Kar2p_complex: PAS chr2-2 0330 M9 cycle accumulation sec acc kar2p complex | 90 ATP + 90 H2O + PAS_chr2-2_0330_M9_misf2 => 90 ADP + 90 Phosphate + 90 H+ + PAS_chr2-2_0330_M9_misfolding_acc | endoplasmic reticulum | - | - | -
PAS_chr2-2_0337_folding_c: PAS_chr2-2_0337 folding into c | PAS_chr2-2_0337_peptide => PAS_chr2-2_0337_folding | cytoplasm | - | - | -
PAS_chr2-2_0337_misfold_c: PAS_chr2-2_0337 Misfolding | PAS_chr2-2_0337_folding => PAS_chr2-2_0337_misfolding | cytoplasm | - | - | -
PAS_chr2-2_0337_degradation_misfolding_c: PAS_chr2-2_0337 Misfolding | PAS_chr2-2_0337_misfolding => PAS_chr2-2_0337_subunit | cytoplasm | - | - | -
r_PAS_chr2-2_0337_subunit_degradation | 421 H2O + 421 ATP + PAS_chr2-2_0337_subunit => 421 H+ + 421 Phosphate + 9 L-Glutamine + 28 L-Glutamate + 421 ADP + 4 L-Methionine + 23 L-Serine + 37 L-Alanine + 20 L-Aspartate + 19 Glycine + 10 L-Asparagine + 10 L-Arginine + 2 L-Tryptophan + 13 L-Phenylalanine + 30 L-Lysine + 11 L-Tyrosine + 17 L-Threonine + 4 L-Cysteine + 33 L-Leucine + L-Histidine + 21 L-Valine + 8 L-Proline + 25 L-Isoleucine | cytoplasm | - | - | -
PAS_chr2-2_0346_Post_translation_PSTB_sec_Sgt2_Get4_Get5_complex | PAS_chr2-2_0346_peptide => PAS_chr2-2_0346_translocate_1 | cytoplasm | - | - | -
PAS_chr2-2_0346_Post_translation_PSTB_sec_Get3_complex | H2O + ATP + PAS_chr2-2_0346_translocate_1 => H+ + Phosphate + ADP + PAS_chr2-2_0346_translocate_2 | cytoplasm | - | - | -
PAS_chr2-2_0355_Post_translation_PSTA_sec_RAC_complex | PAS_chr2-2_0355_peptide => PAS_chr2-2_0355_translocate_1 | cytoplasm | - | - | -
PAS_chr2-2_0355_Post_translation_PSTA_sec_Ssa1_Ydj1_Snl1_complex | H2O + ATP + PAS_chr2-2_0355_translocate_1 => H+ + Phosphate + ADP + PAS_chr2-2_0355_translocate_2 | cytoplasm | - | - | -
PAS_chr2-2_0355_Post_translation_PSTA_sec_SEC61SEC63C_complex | PAS_chr2-2_0355_translocate_2 => PAS_chr2-2_0355_translocate_3 | cytoplasm | - | - | -
PAS_chr2-2_0357_Post_translation_PSTA_sec_RAC_complex | PAS_chr2-2_0357_peptide => PAS_chr2-2_0357_translocate_1 | cytoplasm | - | - | -
PAS_chr2-2_0357_Post_translation_PSTA_sec_Ssa1_Ydj1_Snl1_complex | H2O + ATP + PAS_chr2-2_0357_translocate_1 => H+ + Phosphate + ADP + PAS_chr2-2_0357_translocate_2 | cytoplasm | - | - | -
PAS_chr2-2_0357_Post_translation_PSTA_sec_SEC61SEC63C_complex | PAS_chr2-2_0357_translocate_2 => PAS_chr2-2_0357_translocate_3 | cytoplasm | - | - | -
PAS_chr2-2_0359_folding_c: PAS_chr2-2_0359 folding into c | PAS_chr2-2_0359_peptide => PAS_chr2-2_0359_folding | cytoplasm | - | - | -
PAS_chr2-2_0359_misfold_c: PAS_chr2-2_0359 Misfolding | PAS_chr2-2_0359_folding => PAS_chr2-2_0359_misfolding | cytoplasm | - | - | -
PAS_chr2-2_0359_degradation_misfolding_c: PAS_chr2-2_0359 Misfolding | PAS_chr2-2_0359_misfolding => PAS_chr2-2_0359_subunit | cytoplasm | - | - | -
r_PAS_chr2-2_0359_subunit_degradation | 318 H2O + 318 ATP + PAS_chr2-2_0359_subunit => 318 H+ + 318 Phosphate + 12 L-Glutamine + 12 L-Glutamate + 318 ADP + 6 L-Methionine + 16 L-Serine + 9 L-Alanine + 21 L-Aspartate + 19 Glycine + 11 L-Asparagine + 10 L-Arginine + 3 L-Tryptophan + 19 L-Phenylalanine + 17 L-Lysine + 10 L-Tyrosine + 10 L-Threonine + 2 L-Cysteine + 22 L-Leucine + 7 L-Histidine + 14 L-Valine + 11 L-Proline + 15 L-Isoleucine | cytoplasm | - | - | -
PAS_chr2-2_0382_folding_c: PAS_chr2-2_0382 folding into c | PAS_chr2-2_0382_peptide => PAS_chr2-2_0382_folding | cytoplasm | - | - | -
PAS_chr2-2_0382_misfold_c: PAS_chr2-2_0382 Misfolding | PAS_chr2-2_0382_folding => PAS_chr2-2_0382_misfolding | cytoplasm | - | - | -
PAS_chr2-2_0382_degradation_misfolding_c: PAS_chr2-2_0382 Misfolding | PAS_chr2-2_0382_misfolding => PAS_chr2-2_0382_subunit | cytoplasm | - | - | -
r_PAS_chr2-2_0382_subunit_degradation | 209 H2O + 209 ATP + PAS_chr2-2_0382_subunit => 209 H+ + 209 Phosphate + 7 L-Glutamine + 15 L-Glutamate + 209 ADP + 2 L-Methionine + 11 L-Serine + 3 L-Alanine + 8 L-Aspartate + 14 Glycine + 7 L-Asparagine + L-Arginine + L-Tryptophan + 13 L-Phenylalanine + 21 L-Lysine + 5 L-Tyrosine + 5 L-Threonine + 3 L-Cysteine + 16 L-Leucine + 2 L-Histidine + 9 L-Valine + 9 L-Proline + 10 L-Isoleucine | cytoplasm | - | - | -
PAS_chr2-2_0391_Post_translation_PSTA_sec_RAC_complex | PAS_chr2-2_0391_peptide => PAS_chr2-2_0391_translocate_1 | cytoplasm | - | - | -
PAS_chr2-2_0391_Post_translation_PSTA_sec_Ssa1_Ydj1_Snl1_complex | H2O + ATP + PAS_chr2-2_0391_translocate_1 => H+ + Phosphate + ADP + PAS_chr2-2_0391_translocate_2 | cytoplasm | - | - | -
PAS_chr2-2_0391_Post_translation_PSTA_sec_SEC61SEC63C_complex | PAS_chr2-2_0391_translocate_2 => PAS_chr2-2_0391_translocate_3 | cytoplasm | - | - | -
PAS_chr2-2_0391_ERNG_NG_sec_OSTC_complex: PAS_chr2-2_0391_ERNG_NG_OSTC_complex ER N-glycosylation | (Glc)3(GlcNAc)2(Man)9(PP-Dol)1 + PAS_chr2-2_0391 => Dolichyl phosphate + PAS_chr2-2_0391_G3M9 | endoplasmic reticulum | - | - | -
PAS_chr2-2_0391_ERNG_FLI_NG_sec_Cwh41p_complex: PAS_chr2-2_0391_ERNG_FLI_NG_Cwh41p_complex ER Glycan trimming I | H2O + PAS_chr2-2_0391_G3M9 => D-Glucose + PAS_chr2-2_0391_G2M9 | endoplasmic reticulum | - | - | -
PAS_chr2-2_0391_ERNG_FLII_NG_sec_Rot2p_complex: PAS_chr2-2_0391_ERNG_FLII_NG_Rot2p_complex ER Glycan trimming II | H2O + PAS_chr2-2_0391_G2M9 => D-Glucose + PAS_chr2-2_0391_G1M9 | endoplasmic reticulum | - | - | -
PAS_chr2-2_0391_ERNG_FLIII_NG_sec_Rot2p_complex: PAS_chr2-2_0391_ERNG_FLIII_NG_Rot2p_complex ER Glycan trimming III | H2O + PAS_chr2-2_0391_G1M9 => D-Glucose + PAS_chr2-2_0391_M9 | endoplasmic reticulum | - | - | -
PAS_chr2-2_0391_ERNG_FLIV_NG_sec_Mns1p_complex: PAS_chr2-2_0391_ERNG_FLIV_NG_Mns1p_complex ER demanosylation I | H2O + PAS_chr2-2_0391_M9 => D-Mannose + PAS_chr2-2_0391_M8 | endoplasmic reticulum | - | - | -
PAS_chr2-2_0391_COPII_TransM_ERGL1B_sec_Sec12p_Sar1p_Sec23p_Sec24p_Bet1p_Bos1p_complex: PAS_chr2-2_0391_M8_COPII_TransM_ERGL1B_sec_Sec12p_Sar1p_Sec23p_Sec24p_Bet1p_Bos1p_complex Pre budding complex forming for soluble proteins | H2O + GTP + PAS_chr2-2_0391_M8 => Phosphate + H+ + GDP + PAS_chr2-2_0391_M8_COP_coated | endoplasmic reticulum | - | - | -
PAS_chr2-2_0391_COPII_TransM_ERGL1B_sec_Sec12p_Sar1p_Shl23p_Lst1p_Bet1p_Bos1p_complex: PAS_chr2-2_0391_M8_COPII_TransM_ERGL1B_sec_Sec12p_Sar1p_Shl23p_Lst1p_Bet1p_Bos1p_complex Pre budding complex forming for soluble proteins | H2O + GTP + PAS_chr2-2_0391_M8 => Phosphate + H+ + GDP + PAS_chr2-2_0391_M8_COP_coated | endoplasmic reticulum | - | - | -
PAS_chr2-2_0391_misfold_ERAD_sec_Kar2p_complex: PAS chr2-2 0391 M9 ERAD misfold sec Kar2p complex | 12 ATP + 12 H2O + PAS_chr2-2_0391_M9 => 12 ADP + 12 Phosphate + 12 H+ + PAS_chr2-2_0391_M9_misf | endoplasmic reticulum | - | - | -
PAS_chr2-2_0391_ERAD2B: PAS chr2-2 0391 M9 ERAD2B | PAS_chr2-2_0391_M9_misf => PAS_chr2-2_0391_M9_misf_G1 | endoplasmic reticulum | - | - | -
PAS_chr2-2_0391_ERAD3A_sec_Mns1p_complex: PAS_chr2-2_0391_M9_ER demanosylation_s_ERAD3A_sec_Mns1p_complex | H2O + PAS_chr2-2_0391_M9_misf_G1 => D-Mannose + PAS_chr2-2_0391_M9_misf_G2 | endoplasmic reticulum | - | - | -
PAS_chr2-2_0391_ERAD4A_sec_Mnl1p_Pdi1p_complex: PAS_chr2-2_0391_M9_ERNG_FL_NG_Htm1p_Pdi1P complex ER demanosylation | H2O + PAS_chr2-2_0391_M9_misf_G2 => D-Mannose + PAS_chr2-2_0391_M9_misf_G3 | endoplasmic reticulum | - | - | -
PAS_chr2-2_0391_ERAD5B: PAS chr2-2 0391 M9 GPImisfoldII | PAS_chr2-2_0391_M9_misf_G3 => PAS_chr2-2_0391_M9_misf_G4 | endoplasmic reticulum | - | - | -
PAS_chr2-2_0391_ERADL_sec_Ubc6p_Ubc7p_Yos9p_Hrd1p_Hrd3p_Der1p_Usa1p_complex: PAS_chr2-2_0391_M9_Survaliancecplx formation of misfoled protein_Yos9p_Hrd3p_Hrd1p_Usa1p_Der1p | PAS_chr2-2_0391_M9_misf_G4 => PAS_chr2-2_0391_M9_misf_G5 | endoplasmic reticulum | - | - | -
PAS_chr2-2_0391_cycle_accumulation: PAS chr2-2 0391 M9 cycle accumulation | PAS_chr2-2_0391_M9_misf => PAS_chr2-2_0391_M9_misf2 | endoplasmic reticulum | - | - | -
PAS_chr2-2_0391_cycle_accumulation_sec_acc_Kar2p_complex: PAS chr2-2 0391 M9 cycle accumulation sec acc kar2p complex | 120 ATP + 120 H2O + PAS_chr2-2_0391_M9_misf2 => 120 ADP + 120 Phosphate + 120 H+ + PAS_chr2-2_0391_M9_misfolding_acc | endoplasmic reticulum | - | - | -
PAS_chr2-2_0402_folding_c: PAS_chr2-2_0402 folding into c | PAS_chr2-2_0402_peptide => PAS_chr2-2_0402_folding | cytoplasm | - | - | -
PAS_chr2-2_0402_misfold_c: PAS_chr2-2_0402 Misfolding | PAS_chr2-2_0402_folding => PAS_chr2-2_0402_misfolding | cytoplasm | - | - | -
PAS_chr2-2_0402_degradation_misfolding_c: PAS_chr2-2_0402 Misfolding | PAS_chr2-2_0402_misfolding => PAS_chr2-2_0402_subunit | cytoplasm | - | - | -
r_PAS_chr2-2_0402_subunit_degradation | 731 H2O + 731 ATP + PAS_chr2-2_0402_subunit => 731 H+ + 731 Phosphate + 25 L-Glutamine + 40 L-Glutamate + 731 ADP + 17 L-Methionine + 38 L-Serine + 51 L-Alanine + 34 L-Aspartate + 34 Glycine + 16 L-Asparagine + 34 L-Arginine + 5 L-Tryptophan + 11 L-Phenylalanine + 31 L-Lysine + 11 L-Tyrosine + 28 L-Threonine + 10 L-Cysteine + 53 L-Leucine + 11 L-Histidine + 49 L-Valine + 21 L-Proline + 45 L-Isoleucine | cytoplasm | - | - | -
PAS_chr2-2_0408_folding_c: PAS_chr2-2_0408 folding into c | PAS_chr2-2_0408_peptide => PAS_chr2-2_0408_folding | cytoplasm | - | - | -
PAS_chr2-2_0408_misfold_c: PAS_chr2-2_0408 Misfolding | PAS_chr2-2_0408_folding => PAS_chr2-2_0408_misfolding | cytoplasm | - | - | -
PAS_chr2-2_0408_degradation_misfolding_c: PAS_chr2-2_0408 Misfolding | PAS_chr2-2_0408_misfolding => PAS_chr2-2_0408_subunit | cytoplasm | - | - | -
r_PAS_chr2-2_0408_subunit_degradation | 422 H2O + 422 ATP + PAS_chr2-2_0408_subunit => 422 H+ + 422 Phosphate + 11 L-Glutamine + 17 L-Glutamate + 422 ADP + 5 L-Methionine + 24 L-Serine + 25 L-Alanine + 17 L-Aspartate + 25 Glycine + 15 L-Asparagine + 10 L-Arginine + L-Tryptophan + 11 L-Phenylalanine + 15 L-Lysine + 13 L-Tyrosine + 19 L-Threonine + 13 L-Cysteine + 34 L-Leucine + 11 L-Histidine + 26 L-Valine + 14 L-Proline + 20 L-Isoleucine | cytoplasm | - | - | -
PAS_chr2-2_0423_folding_c: PAS_chr2-2_0423 folding into c | PAS_chr2-2_0423_peptide => PAS_chr2-2_0423_folding | cytoplasm | - | - | -
PAS_chr2-2_0423_misfold_c: PAS_chr2-2_0423 Misfolding | PAS_chr2-2_0423_folding => PAS_chr2-2_0423_misfolding | cytoplasm | - | - | -
PAS_chr2-2_0423_degradation_misfolding_c: PAS_chr2-2_0423 Misfolding | PAS_chr2-2_0423_misfolding => PAS_chr2-2_0423_subunit | cytoplasm | - | - | -
r_PAS_chr2-2_0423_subunit_degradation | 1740 H2O + 1740 ATP + PAS_chr2-2_0423_subunit => 1740 H+ + 1740 Phosphate + 40 L-Glutamine + 79 L-Glutamate + 1740 ADP + 25 L-Methionine + 105 L-Serine + 73 L-Alanine + 79 L-Aspartate + 122 Glycine + 63 L-Asparagine + 69 L-Arginine + 3 L-Tryptophan + 52 L-Phenylalanine + 76 L-Lysine + 41 L-Tyrosine + 79 L-Threonine + 20 L-Cysteine + 129 L-Leucine + 27 L-Histidine + 99 L-Valine + 62 L-Proline + 97 L-Isoleucine | cytoplasm | - | - | -
PAS_chr2-2_0437_folding_c: PAS_chr2-2_0437 folding into c | PAS_chr2-2_0437_peptide => PAS_chr2-2_0437_folding | cytoplasm | - | - | -
PAS_chr2-2_0437_misfold_c: PAS_chr2-2_0437 Misfolding | PAS_chr2-2_0437_folding => PAS_chr2-2_0437_misfolding | cytoplasm | - | - | -
PAS_chr2-2_0437_degradation_misfolding_c: PAS_chr2-2_0437 Misfolding | PAS_chr2-2_0437_misfolding => PAS_chr2-2_0437_subunit | cytoplasm | - | - | -
r_PAS_chr2-2_0437_subunit_degradation | 1982 H2O + 1982 ATP + PAS_chr2-2_0437_subunit => 1982 H+ + 1982 Phosphate + 50 L-Glutamine + 107 L-Glutamate + 1982 ADP + 26 L-Methionine + 126 L-Serine + 85 L-Alanine + 87 L-Aspartate + 90 Glycine + 84 L-Asparagine + 85 L-Arginine + 27 L-Tryptophan + 73 L-Phenylalanine + 70 L-Lysine + 68 L-Tyrosine + 77 L-Threonine + 26 L-Cysteine + 150 L-Leucine + 43 L-Histidine + 84 L-Valine + 74 L-Proline + 94 L-Isoleucine | cytoplasm | - | - | -
PAS_chr2-2_0446_folding_c: PAS_chr2-2_0446 folding into c | PAS_chr2-2_0446_peptide => PAS_chr2-2_0446_folding | cytoplasm | - | - | -
PAS_chr2-2_0446_misfold_c: PAS_chr2-2_0446 Misfolding | PAS_chr2-2_0446_folding => PAS_chr2-2_0446_misfolding | cytoplasm | - | - | -
PAS_chr2-2_0446_degradation_misfolding_c: PAS_chr2-2_0446 Misfolding | PAS_chr2-2_0446_misfolding => PAS_chr2-2_0446_subunit | cytoplasm | - | - | -
r_PAS_chr2-2_0446_subunit_degradation | 305 H2O + 305 ATP + PAS_chr2-2_0446_subunit => 305 H+ + 305 Phosphate + 7 L-Glutamine + 16 L-Glutamate + 305 ADP + 2 L-Methionine + 19 L-Serine + 10 L-Alanine + 19 L-Aspartate + 9 Glycine + 12 L-Asparagine + 5 L-Arginine + 2 L-Tryptophan + 12 L-Phenylalanine + 22 L-Lysine + 13 L-Tyrosine + 12 L-Threonine + 2 L-Cysteine + 22 L-Leucine + 4 L-Histidine + 21 L-Valine + 8 L-Proline + 19 L-Isoleucine | cytoplasm | - | - | -
PAS_chr2-2_0480_folding_c: PAS_chr2-2_0480 folding into c | PAS_chr2-2_0480_peptide => PAS_chr2-2_0480_folding | cytoplasm | - | - | -
PAS_chr2-2_0480_misfold_c: PAS_chr2-2_0480 Misfolding | PAS_chr2-2_0480_folding => PAS_chr2-2_0480_misfolding | cytoplasm | - | - | -
PAS_chr2-2_0480_degradation_misfolding_c: PAS_chr2-2_0480 Misfolding | PAS_chr2-2_0480_misfolding => PAS_chr2-2_0480_subunit | cytoplasm | - | - | -
r_PAS_chr2-2_0480_subunit_degradation | 414 H2O + 414 ATP + PAS_chr2-2_0480_subunit => 414 H+ + 414 Phosphate + 8 L-Glutamine + 25 L-Glutamate + 414 ADP + 8 L-Methionine + 20 L-Serine + 34 L-Alanine + 16 L-Aspartate + 28 Glycine + 9 L-Asparagine + 12 L-Arginine + 2 L-Tryptophan + 11 L-Phenylalanine + 21 L-Lysine + 10 L-Tyrosine + 26 L-Threonine + 4 L-Cysteine + 28 L-Leucine + 4 L-Histidine + 20 L-Valine + 13 L-Proline + 21 L-Isoleucine | cytoplasm | - | - | -
PAS_chr2-2_0481_co_translation_TC_sec_SRPC_complex: PAS_chr2-2_0481 signal peptide recognition | PAS_chr2-2_0481_peptide => PAS_chr2-2_0481_translocate_1 | cytoplasm | - | - | -
PAS_chr2-2_0481_co_translation_TC_sec_SRC_complex: PAS_chr2-2_0481 signal peptide recognition | PAS_chr2-2_0481_translocate_1 => PAS_chr2-2_0481_translocate_2 | cytoplasm | - | - | -
PAS_chr2-2_0481_co_translation_TC_sec_SEC61C_complex: Biding of PAS_chr2-2_0481-SRPC-SRC to the translocator SEC61C SRCPC and SRC dissociation | 2 H2O + 2 GTP + PAS_chr2-2_0481_translocate_2 => H+ + 2 Phosphate + 2 GDP + PAS_chr2-2_0481_translocate_3 | cytoplasm | - | - | -
PAS_chr2-2_0481_co_translation_TC_sec_SSH1C_complex: Biding of PAS_chr2-2_0481-SRPC-SRC to the translocator SEC61C alternative SRCPC and SRC dissociation | 2 H2O + 2 GTP + PAS_chr2-2_0481_translocate_2 => H+ + 2 Phosphate + 2 GDP + PAS_chr2-2_0481_translocate_3 | cytoplasm | - | - | -
PAS_chr2-2_0481_OG_EROG_sec_Pmt2p_Pmt5p_Pmt1p_Pmt6p_Pmt4p_complex: PAS_chr2-2_0481_OG_EROG_Pmt2p_Pmt5p_Pmt1p_Pmt6p_Pmt4p_complex ER O-glycosylation | Dolichyl phosphate D-mannose + PAS_chr2-2_0481 => Dolichyl phosphate + PAS_chr2-2_0481_OG_M1 | endoplasmic reticulum | - | - | -
PAS_chr2-2_0481_ERNG_NG_sec_OSTC_complex: PAS_chr2-2_0481_OG_M1_ERNG_NG_OSTC_complex ER N-glycosylation | 3 (Glc)3(GlcNAc)2(Man)9(PP-Dol)1 + PAS_chr2-2_0481_OG_M1 => 3 Dolichyl phosphate + PAS_chr2-2_0481_OG_M1_G3M9 | endoplasmic reticulum | - | - | -
PAS_chr2-2_0481_ERNG_FLI_NG_sec_Cwh41p_complex: PAS_chr2-2_0481_OG_M1_ERNG_FLI_NG_Cwh41p_complex ER Glycan trimming I | 3 H2O + PAS_chr2-2_0481_OG_M1_G3M9 => 3 D-Glucose + PAS_chr2-2_0481_OG_M1_G2M9 | endoplasmic reticulum | - | - | -
PAS_chr2-2_0481_ERNG_FLII_NG_sec_Rot2p_complex: PAS_chr2-2_0481_OG_M1_ERNG_FLII_NG_Rot2p_complex ER Glycan trimming II | 3 H2O + PAS_chr2-2_0481_OG_M1_G2M9 => 3 D-Glucose + PAS_chr2-2_0481_OG_M1_G1M9 | endoplasmic reticulum | - | - | -
PAS_chr2-2_0481_ERNG_FLIII_NG_sec_Rot2p_complex: PAS_chr2-2_0481_OG_M1_ERNG_FLIII_NG_Rot2p_complex ER Glycan trimming III | 3 H2O + PAS_chr2-2_0481_OG_M1_G1M9 => 3 D-Glucose + PAS_chr2-2_0481_OG_M1_M9 | endoplasmic reticulum | - | - | -
PAS_chr2-2_0481_ERNG_FLIV_NG_sec_Mns1p_complex: PAS_chr2-2_0481_OG_M1_ERNG_FLIV_NG_Mns1p_complex ER demanosylation I | 3 H2O + PAS_chr2-2_0481_OG_M1_M9 => 3 D-Mannose + PAS_chr2-2_0481_OG_M1_M8 | endoplasmic reticulum | - | - | -